One subsystem of RU47_model (JuanJ092/RU47-modelos), a genome-scale metabolic model of an organism or community that the file does not name: 18 reactions and 32 genes.
The model file names no subsystems; reactions are grouped by the subsystem or pathway that their identifiers have in BiGG, VMH, KEGG or MetaCyc, so a group may be only a fragment of its pathway.

1. Aspartate kinase, EC 2.7.2.4
   L-Aspartate + ATP <-> 4-Phospho-L-aspartate + ADP  (cytosol)
   Genes: WP_007971040.1

2. Aspartate-semialdehyde dehydrogenase, EC 1.2.1.11
   L-Aspartate 4-semialdehyde + NADP+ + Phosphate <-> 4-Phospho-L-aspartate + H+ + NADPH  (cytosol)
   Genes: WP_057715575.1 or WP_090454222.1

3. L-allo-threonine dehydrogenase, EC 1.1.1.381
   L-Allo-threonine + NADP+ <-> L-2-Amino-3-oxobutanoate + H+ + NADPH  (cytosol)
   Genes: WP_056725413.1 or WP_090455183.1 or WP_090456462.1

4. L-2-amino-3-oxobutanoate decarboxylation (spontaneous), EC 1.1.1.381
   L-2-Amino-3-oxobutanoate + H+ -> Aminoacetone + CO2  (cytosol)
   Genes: none (spontaneous)

5. Homoserine dehydrogenase (NADPH), EC 1.1.1.3
   L-Homoserine + NADP+ <-> L-Aspartate 4-semialdehyde + H+ + NADPH  (cytosol)
   Genes: WP_057713417.1 or WP_090457814.1

6. Dihydrodipicolinate synthase
   L-Aspartate 4-semialdehyde + Pyruvate -> 2,3-Dihydrodipicolinate + 2 H2O + H+  (cytosol)
   Genes: WP_090453599.1 or WP_090453679.1 or WP_090454729.1 or WP_090454933.1 or WP_090455159.1 or WP_090455911.1

7. Dihydrodipicolinate reductase (NADPH), EC 1.3.1.26
   2,3-Dihydrodipicolinate + H+ + NADPH -> NADP+ + 2,3,4,5-Tetrahydrodipicolinate  (cytosol)
   Genes: WP_057716481.1

8. Tetrahydrodipicolinate succinylase, EC 2.3.1.117
   H2O + Succinyl-CoA + 2,3,4,5-Tetrahydrodipicolinate -> CoA + N-Succinyl-2-L-amino-6-oxoheptanedioate  (cytosol)
   Genes: WP_090453375.1

9. Succinyldiaminopimelate transaminase, EC 2.6.1.17
   2-Oxoglutarate + N-Succinyl-LL-2,6-diaminoheptanedioate <-> L-Glutamate + N-Succinyl-2-L-amino-6-oxoheptanedioate  (cytosol)
   Genes: WP_057713610.1 or WP_090451773.1 or WP_090453380.1

10. Homoserine kinase, EC 2.7.1.39
   ATP + L-Homoserine -> ADP + H+ + O-Phospho-L-homoserine  (cytosol)
   Genes: WP_057712598.1

11. Threonine synthase, EC 4.2.3.1
   H2O + O-Phospho-L-homoserine -> Phosphate + L-Threonine  (cytosol)
   Genes: WP_057713418.1

12. Threonine aldolase, EC 4.1.2.48, 4.1.2.5
   L-Threonine -> Acetaldehyde + Glycine  (cytosol)
   Genes: WP_090451829.1 or WP_090455187.1 or WP_090457330.1

13. Succinyl-diaminopimelate desuccinylase, EC 3.5.1.18
   H2O + N-Succinyl-LL-2,6-diaminoheptanedioate -> LL-2,6-Diaminoheptanedioate + Succinate  (cytosol)
   Genes: WP_057716181.1

14. Diaminopimelate epimerase, EC 5.1.1.7
   LL-2,6-Diaminoheptanedioate <-> Meso-2,6-Diaminoheptanedioate  (cytosol)
   Genes: WP_057712780.1 or WP_090455520.1 or WP_090456832.1

15. Diaminopimelate decarboxylase, EC 4.1.1.20
   Meso-2,6-Diaminoheptanedioate + H+ -> CO2 + L-Lysine  (cytosol)
   Genes: WP_057712781.1

16. Lysine 2,3-aminomutase, EC 5.4.3.2
   L-Lysine <-> (3S)-3,6-Diaminohexanoate  (cytosol)
   Genes: WP_090453175.1

17. Lysine decarboxylase, EC 4.1.1.18
   H+ + L-Lysine -> 1,5-Diaminopentane + CO2  (cytosol)
   Genes: WP_057716152.1 or WP_090455012.1

18. L-allo-Threonine Aldolase
   L-Allo-threonine -> Acetaldehyde + Glycine  (cytosol)
   Genes: WP_090451829.1 or WP_090457330.1

Genes: WP_057715575.1, WP_090454222.1, WP_007971040.1, WP_056725413.1, WP_090455183.1, WP_090456462.1, WP_057712781.1, WP_057712780.1, WP_090455520.1, WP_090456832.1, WP_057716481.1, WP_090453599.1, WP_090453679.1, WP_090454729.1, WP_090454933.1, WP_090455159.1, WP_090455911.1, WP_057713417.1, WP_090457814.1, WP_057712598.1, WP_090453175.1, WP_057716152.1, WP_090455012.1, WP_057716181.1, WP_057713610.1, WP_090451773.1, WP_090453380.1, WP_090453375.1, WP_090451829.1, WP_090455187.1, WP_090457330.1, WP_057713418.1

Subsystem: Threonine and Lysine Metabolism